A KEGG organism pathway
Organism: Acinetobacter baumannii BJAB07104 (Prokaryotes > Bacteria > other Gammaproteobacteria > Acinetobacter)
The steps and any description are KEGG's general ones. This genome's genes are matched to them by orthology.

[Reactions]
* 1,2-Diacyl-sn-glycerol => Phosphatidate. ATP + 1,2-Diacyl-sn-glycerol <=> ADP + Phosphatidate (R02240, EC 2.7.1.107). Catalysed by diacylglycerol kinase (ATP): BJAB07104_02998.
* sn-Glycerol 3-phosphate <=> Glycerone phosphate. sn-Glycerol 3-phosphate + NAD+ <=> Glycerone phosphate + NADH + H+ (R00842, EC 1.1.1.94). Catalysed by glycerol-3-phosphate dehydrogenase (NAD(P)+): BJAB07104_02615.
* sn-Glycerol 3-phosphate <=> Glycerone phosphate. sn-Glycerol 3-phosphate + NADP+ <=> Glycerone phosphate + NADPH + H+ (R00844, EC 1.1.1.94). Catalysed by glycerol-3-phosphate dehydrogenase (NAD(P)+): BJAB07104_02615.
* sn-Glycerol 3-phosphate <=> Glycerone phosphate. sn-Glycerol 3-phosphate + FAD <=> Glycerone phosphate + FADH2 (R00848, EC 1.1.5.3). Catalysed by glycerol-3-phosphate dehydrogenase: BJAB07104_03005.
* sn-Glycerol 3-phosphate => 1-Acyl-sn-glycerol 3-phosphate. sn-Glycerol 3-phosphate + Acyl-CoA <=> 1-Acyl-sn-glycerol 3-phosphate + CoA (R00851, EC 2.3.1.15). Catalysed by glycerol-3-phosphate O-acyltransferase: BJAB07104_03377.

[Other genes on the map]
* BJAB07104_00080: Phospholipase

This pathway is Glycerophospholipid metabolism - Acinetobacter baumannii BJAB07104.
KEGG pathway abj00564
Class: Metabolism > Lipid metabolism

[Modules complete in this genome]
* Phosphatidylethanolamine (PE) biosynthesis, PA => PS => PE (M00093)
